One subsystem of irreversible_cochliobolus_maize_leaf_community (niazchebuet/mazie_CH), a genome-scale metabolic model of an organism or community that the file does not name: 59 reactions and 30 genes.
The model file names no subsystems; reactions are grouped by the subsystem or pathway that their identifiers have in BiGG, VMH, KEGG or MetaCyc, so a group may be only a fragment of its pathway.

reaction | equation | compartment | EC | gene rule | PMID
Spermidine synthase | Putrescine + S-Adenosylmethioninamine → 5'-S-methyl-5'-thioadenosine + Spermidine + Intracellular protons | cytosol | 2.5.1.16 | 372646 | -
malonyl-CoA carboxy-lyase (acetyl-CoA-forming) | CO2 + Acetyl-CoA → Malonyl-CoA | compartment p | - | GRMZM2G043501 | -
malonyl-CoA carboxy-lyase (acetyl-CoA-forming) | Malonyl-CoA → Acetyl-CoA + CO2 | q | - | GRMZM2G043501 | -
L-aspartate 1-carboxy-lyase (beta-alanine-forming) | L-Aspartate → B-Alanine + CO2 | cytosol | - | GRMZM2G055452 | -
L-aspartate 1-carboxy-lyase (beta-alanine-forming) | L-Aspartate → B-Alanine + CO2 | mitochondrion | - | GRMZM2G055452 | -
beta-alanine 2-oxoglutarate aminotransferase (fwd) | 2-Ketoglutarate + B-Alanine → Glt + 3-Oxopropanoate | mitochondrion | - | GRMZM5G891209 | -
beta-alanine 2-oxoglutarate aminotransferase (rev) | Glt + 3-Oxopropanoate → 2-Ketoglutarate + B-Alanine | mitochondrion | - | GRMZM5G891209 | -
3-Oxopropanoate NAD+ oxidoreductase (decarboxylating, CoA-acetylating) | 3-Oxopropanoate + NAD + CoA → H+ + NADH + Acetyl-CoA + CO2 | mitochondrion | - | GRMZM2G001898 | -
malonyl-CoA carboxy-lyase (acetyl-CoA-forming) | Acetyl-CoA + CO2 → Malonyl-CoA | mitochondrion | - | GRMZM2G043501 | -
3-Oxopropanoate NADP+ oxidoreductase (decarboxylating, CoA-acetylating) (rev) | H+ + Acetyl-CoA + CO2 + NADPH → CoA + NADP + 3-Oxopropanoate | mitochondrion | - | GRMZM2G001898 | -
L-Alanine 3-oxopropanoate aminotransferase | L-Alanine + 3-Oxopropanoate → Pyruvate + B-Alanine | mitochondrion | - | GRMZM2G093900 or GRMZM2G127350 or GRMZM2G107739 or GRMZM2G127350 or GRMZM2G010211 or GRMZM2G127350 or GRMZM2G030571 or GRMZM2G107739 or GRMZM2G010211 or GRMZM2G107739 or GRMZM2G030571 or GRMZM2G010211 or GRMZM2G030571 | -
3-Oxopropanoate NADP+ oxidoreductase (decarboxylating, CoA-acetylating) (fwd) | CoA + NADP + 3-Oxopropanoate → H+ + Acetyl-CoA + CO2 + NADPH | mitochondrion | - | GRMZM2G001898 | -
3-Oxopropanoate hydro-lyase (fwd) | 3-Oxopropanoate → Propynoate + H2O | mitochondrion | - | - | -
3-Oxopropanoate hydro-lyase (rev) | Propynoate + H2O → 3-Oxopropanoate | mitochondrion | - | - | -
L-aspartate 1-carboxy-lyase (beta-alanine-forming) | L-Aspartate → CO2 + B-Alanine | compartment p | - | GRMZM2G055452 | -
(R)-Pantoate beta-alanine ligase (AMP-forming) | ATP + B-Alanine + (R)-Pantoate → Pantothenate + Diphosphate + AMP | compartment p | - | GRMZM2G012260 or GRMZM5G876146 | -
L-aspartate 1-carboxy-lyase (beta-alanine-forming) | L-Aspartate → B-Alanine + CO2 | compartment x | - | GRMZM2G055452 | -
L-aspartate 1-carboxy-lyase (beta-alanine-forming) | L-Aspartate → B-Alanine + CO2 | d | - | GRMZM2G055452 | -
L-aspartate 1-carboxy-lyase (beta-alanine-forming) | L-Aspartate → B-Alanine + CO2 | nucleus | - | GRMZM2G055452 | -
L-aspartate 1-carboxy-lyase (beta-alanine-forming) | L-Aspartate → CO2 + B-Alanine | q | - | GRMZM2G055452 | -
beta-alanine 2-oxoglutarate aminotransferase (fwd) | B-Alanine + 2-Ketoglutarate → Glt + 3-Oxopropanoate | q | - | GRMZM5G891209 | -
beta-alanine 2-oxoglutarate aminotransferase (rev) | Glt + 3-Oxopropanoate → B-Alanine + 2-Ketoglutarate | q | - | GRMZM5G891209 | -
3-Oxopropanoate NAD+ oxidoreductase (decarboxylating, CoA-acetylating) | 3-Oxopropanoate + NAD + CoA → NADH + Acetyl-CoA + CO2 + H+ | q | - | GRMZM2G001898 | -
3-Oxopropanoate hydro-lyase (fwd) | 3-Oxopropanoate → Propynoate + H2O | q | - | - | -
3-Oxopropanoate hydro-lyase (rev) | Propynoate + H2O → 3-Oxopropanoate | q | - | - | -
propanoyl-CoA electron-transfer flavoprotein 2,3-oxidoreductase | Acrylyl-CoA + FADH2 → FAD + Propanoyl-CoA | compartment p | - | GRMZM2G001297 | -
primary-amine oxidase | H2O + Oxygen + 1,3-Diaminopropane → Hydrogen Peroxide + Ammonia + 3-Aminopropanal | mitochondrion | - | GRMZM2G147884 or GRMZM2G359298 or GRMZM2G147884 or GRMZM2G042660 or GRMZM2G359298 or GRMZM2G042660 | -
3-aminopropanal NAD+ oxidoreductase | 3-Aminopropanal + H2O + NAD → H+ + NADH + B-Alanine | mitochondrion | - | GRMZM2G130440 or rf2 or aldh2 | -
primary-amine oxidase | H2O + Oxygen + 1,3-Diaminopropane → Hydrogen Peroxide + Ammonia + 3-Aminopropanal | nucleus | - | GRMZM2G147884 or GRMZM2G359298 or GRMZM2G147884 or GRMZM2G042660 or GRMZM2G359298 or GRMZM2G042660 | -
3-aminopropanal NAD+ oxidoreductase | 3-Aminopropanal + H2O + NAD → H+ + NADH + B-Alanine | nucleus | - | GRMZM2G130440 or rf2 or aldh2 | -
malonyl-CoA carboxy-lyase (acetyl-CoA-forming) | CO2 + Acetyl-CoA → Malonyl-CoA | cytosol | - | GRMZM2G043501 | -
3-Oxopropanoate NAD+ oxidoreductase (decarboxylating, CoA-acetylating) | 3-Oxopropanoate + CoA + NAD → CO2 + H+ + NADH + Acetyl-CoA | cytosol | - | GRMZM2G001898 | -
3-Oxopropanoate NADP+ oxidoreductase (decarboxylating, CoA-acetylating) (rev) | CO2 + H+ + NADPH + Acetyl-CoA → CoA + NADP + 3-Oxopropanoate | cytosol | - | GRMZM2G001898 | -
3-Oxopropanoate NADP+ oxidoreductase (decarboxylating, CoA-acetylating) (fwd) | CoA + NADP + 3-Oxopropanoate → CO2 + H+ + NADPH + Acetyl-CoA | cytosol | - | GRMZM2G001898 | -
3-Oxopropanoate hydro-lyase (fwd) | 3-Oxopropanoate → Propynoate + H2O | cytosol | - | - | -
3-Oxopropanoate hydro-lyase (rev) | Propynoate + H2O → 3-Oxopropanoate | cytosol | - | - | -
3-Oxopropanoate NAD+ oxidoreductase (decarboxylating, CoA-acetylating) | 3-Oxopropanoate + CoA + NAD → H+ + NADH + Acetyl-CoA + CO2 | compartment x | - | GRMZM2G001898 | -
3-Oxopropanoate NADP+ oxidoreductase (decarboxylating, CoA-acetylating) | H+ + NADPH + Acetyl-CoA + CO2 → CoA + NADP + 3-Oxopropanoate | compartment x | - | GRMZM2G001898 | -
beta-alanine 2-oxoglutarate aminotransferase | Glt + 3-Oxopropanoate → 2-Ketoglutarate + B-Alanine | compartment x | - | GRMZM5G891209 | -
3-Oxopropanoate hydro-lyase (fwd) | 3-Oxopropanoate → Propynoate + H2O | compartment x | - | - | -
3-Oxopropanoate hydro-lyase (rev) | Propynoate + H2O → 3-Oxopropanoate | compartment x | - | - | -
3-Oxopropanoate NAD+ oxidoreductase (decarboxylating, CoA-acetylating) | 3-Oxopropanoate + CoA + NAD → CO2 + H+ + NADH + Acetyl-CoA | d | - | GRMZM2G001898 | -
L-Alanine 3-oxopropanoate aminotransferase | 3-Oxopropanoate + L-Alanine → Pyruvate + B-Alanine | nucleus | - | GRMZM2G093900 or GRMZM2G127350 or GRMZM2G107739 or GRMZM2G127350 or GRMZM2G010211 or GRMZM2G127350 or GRMZM2G030571 or GRMZM2G107739 or GRMZM2G010211 or GRMZM2G107739 or GRMZM2G030571 or GRMZM2G010211 or GRMZM2G030571 | -
beta-alanine 2-oxoglutarate aminotransferase | Glt + 3-Oxopropanoate → 2-Ketoglutarate + B-Alanine | nucleus | - | GRMZM5G891209 | -
3-hydroxypropanoate NAD+ oxidoreductase | 3-Hydroxy-Propionate + NAD → H+ + NADH + 3-Oxopropanoate | compartment x | - | - | -
3-Hydroxypropionyl-CoA hydro-lyase | H2O + Acrylyl-CoA → 3-Hydroxy-Propionyl-CoA | compartment x | - | GRMZM2G132903 or GRMZM2G094655 | -
rxn02261 | H2O + 3-Hydroxy-Propionyl-CoA → CoA + 3-Hydroxy-Propionate | compartment x | - | GRMZM2G181227 or GRMZM2G047564 or GRMZM2G181227 or GRMZM5G854571 or GRMZM2G181227 or AC234154.1_FGP007 or GRMZM2G181227 or GRMZM2G042818 or GRMZM2G181227 or GRMZM2G034153 or GRMZM2G181227 or GRMZM2G115630 or GRMZM2G181227 or GRMZM2G000092 or GRMZM2G181227 or GRMZM2G107741 or GRMZM2G047564 or GRMZM5G854571 or GRMZM2G047564 or AC234154.1_FGP007 or GRMZM2G047564 or GRMZM2G042818 or GRMZM2G047564 or GRMZM2G034153 or GRMZM2G047564 or GRMZM2G115630 or GRMZM2G047564 or GRMZM2G000092 or GRMZM2G047564 or GRMZM2G107741 or GRMZM5G854571 or AC234154.1_FGP007 or GRMZM5G854571 or GRMZM2G042818 or GRMZM5G854571 or GRMZM2G034153 or GRMZM5G854571 or GRMZM2G115630 or GRMZM5G854571 or GRMZM2G000092 or GRMZM5G854571 or GRMZM2G107741 or AC234154.1_FGP007 or GRMZM2G042818 or AC234154.1_FGP007 or GRMZM2G034153 or AC234154.1_FGP007 or GRMZM2G115630 or AC234154.1_FGP007 or GRMZM2G000092 or AC234154.1_FGP007 or GRMZM2G107741 or GRMZM2G042818 or GRMZM2G034153 or GRMZM2G042818 or GRMZM2G115630 or GRMZM2G042818 or GRMZM2G000092 or GRMZM2G042818 or GRMZM2G107741 or GRMZM2G034153 or GRMZM2G115630 or GRMZM2G034153 or GRMZM2G000092 or GRMZM2G034153 or GRMZM2G107741 or GRMZM2G115630 or GRMZM2G000092 or GRMZM2G115630 or GRMZM2G107741 or GRMZM2G000092 or GRMZM2G107741 | -
propanoyl-CoA electron-transfer flavoprotein 2,3-oxidoreductase (fwd) | FAD + Propanoyl-CoA → FADH2 + Acrylyl-CoA | mitochondrion | - | GRMZM2G001297 | -
propanoyl-CoA electron-transfer flavoprotein 2,3-oxidoreductase (rev) | FADH2 + Acrylyl-CoA → FAD + Propanoyl-CoA | mitochondrion | - | GRMZM2G001297 | -
propanoyl-CoA electron-transfer flavoprotein 2,3-oxidoreductase (fwd) | FAD + Propanoyl-CoA → Acrylyl-CoA + FADH2 | compartment x | - | GRMZM2G001297 | -
propanoyl-CoA electron-transfer flavoprotein 2,3-oxidoreductase (rev) | Acrylyl-CoA + FADH2 → FAD + Propanoyl-CoA | compartment x | - | GRMZM2G001297 | -
propanoyl-CoA electron-transfer flavoprotein 2,3-oxidoreductase (fwd) | FAD + Propanoyl-CoA → Acrylyl-CoA + FADH2 | q | - | GRMZM2G001297 | -
propanoyl-CoA electron-transfer flavoprotein 2,3-oxidoreductase (rev) | Acrylyl-CoA + FADH2 → FAD + Propanoyl-CoA | q | - | GRMZM2G001297 | -
3-Oxopropanoate hydro-lyase (fwd) | 3-Oxopropanoate → Propynoate + H2O | compartment p | - | - | -
3-Oxopropanoate hydro-lyase (rev) | Propynoate + H2O → 3-Oxopropanoate | compartment p | - | - | -
3-Oxopropanoate hydro-lyase (fwd) | 3-Oxopropanoate → Propynoate + H2O | d | - | - | -
3-Oxopropanoate hydro-lyase (rev) | Propynoate + H2O → 3-Oxopropanoate | d | - | - | -
3-Oxopropanoate hydro-lyase (fwd) | 3-Oxopropanoate → Propynoate + H2O | nucleus | - | - | -
3-Oxopropanoate hydro-lyase (rev) | Propynoate + H2O → 3-Oxopropanoate | nucleus | - | - | -

Genes: 372646, GRMZM2G043501, GRMZM2G055452, GRMZM2G001898, GRMZM2G130440, rf2, aldh2, GRMZM2G093900, GRMZM2G127350, GRMZM2G107739, GRMZM2G010211, GRMZM2G030571, GRMZM5G891209, GRMZM2G001297, GRMZM2G012260, GRMZM5G876146, GRMZM2G132903, GRMZM2G094655, GRMZM2G147884, GRMZM2G359298, GRMZM2G042660, GRMZM2G181227, GRMZM2G047564, GRMZM5G854571, AC234154.1_FGP007, GRMZM2G042818, GRMZM2G034153, GRMZM2G115630, GRMZM2G000092, GRMZM2G107741

Subsystem: beta-Alanine metabolism